KBase model GCF_000331735.1: Porphyrin and chlorophyll metabolism
Organism: Myxococcus stipitatus DSM 14675
23 reactions and 22 genes.
The model file names no subsystems; reactions are grouped by the subsystem or pathway that their identifiers have in BiGG, VMH, KEGG or MetaCyc, so a group may be only a fragment of its pathway.

reaction | equation | compartment | EC | gene rule | PMID
rxn03384_c0: Uroporphyrinogen I carboxy-lyase | 4 H+ + UroporphyrinogenI <=> 4 CO2 + CoproporphyrinogenI | cytosol | 4.1.1.37 | MYSTI_RS29470 | -
rxn00029_c0: 5-aminolevulinate hydro-lyase (adding 5-aminolevulinate and cyclizing; porphobilinogen-forming) | 2 5-Aminolevulinate => 2 H2O + H+ + Porphobilinogen | cytosol | 4.2.1.24 | MYSTI_RS18935 | -
rxn00060_c0: porphobilinogen:(4-[2-carboxyethyl]-3-[carboxymethyl]pyrrol-2-yl)methyltransferase (hydrolysing) | H2O + 4 Porphobilinogen => 4 NH3 + Hydroxymethylbilane | cytosol | 2.5.1.61, 4.3.1.8 | MYSTI_RS15085 | -
rxn02264_c0: Hydroxymethylbilane hydro-lyase(cyclizing) | Hydroxymethylbilane <=> H2O + UroporphyrinogenIII | cytosol | 4.2.1.75 | MYSTI_RS15090 | -
rxn02288_c0: Uroporphyrinogen-III carboxy-lyase | 4 H+ + UroporphyrinogenIII <=> 4 CO2 + CoproporphyrinogenIII | cytosol | 4.1.1.37 | MYSTI_RS29470 | -
rxn04704_c0: coproporphyrinogen-III:S-adenosyl-L-methionine oxidoreductase(decarboxylating) | 2 S-Adenosyl-L-methionine + CoproporphyrinogenIII <=> 2 CO2 + 2 L-Methionine + ProtoporphyrinogenIX + 2 5'-Deoxyadenosine | cytosol | 1.3.98.3, 1.3.99.22 | MYSTI_RS05905 or MYSTI_RS30335 | -
rxn02303_c0: Coproporphyrinogen:oxygen oxidoreductase(decarboxylating) | O2 + 2 H+ + CoproporphyrinogenIII <=> 2 H2O + 2 CO2 + ProtoporphyrinogenIX | cytosol | 1.3.3.3 | (MYSTI_RS23795 and MYSTI_RS23785) or MYSTI_RS36595 | -
rxn02304_c0: Protoporphyrinogen-IX:oxygen oxidoreductase | 3 O2 + 2 ProtoporphyrinogenIX <=> 6 H2O + 2 Protoporphyrin | cytosol | 1.3.3.4 | MYSTI_RS06475 | -
rxn00224_c0: protoheme ferro-lyase (protoporphyrin-forming) | Protoporphyrin + Fe2+ <=> Heme + 2 H+ | cytosol | 4.99.1.1 | MYSTI_RS08215 | -
rxn08707_c0: protoheme IX farnesyltransferase | H2O + Heme + Farnesyldiphosphate <=> PPi + H+ + hemeO | cytosol | 2.5.1.- | MYSTI_RS29185 | -
rxn01629_c0: (S)-4-Amino-5-oxopentanoate 4,5-aminomutase | 5-Aminolevulinate <=> L-Glutamate1-semialdehyde | cytosol | 5.4.3.8 | MYSTI_RS21375 and MYSTI_RS02100 | -
rxn06591_c0: L-glutamate-semialdehyde: NADP+ oxidoreductase(L-glutamyl-tRNA(Glu)-forming) | NADPH + H+ + L-Glutamyl-tRNA-Glu <=> NADP + L-Glutamate1-semialdehyde + tRNA-Glu | cytosol | 1.2.1.70 | MYSTI_RS15080 | -
rxn06937_c0: L-Glutamate:tRNA(Glu) ligase (AMP-forming) | ATP + L-Glutamate + tRNA-Glu => PPi + AMP + H+ + L-Glutamyl-tRNA-Glu | cytosol | 6.1.1.17, 6.1.1.24 | MYSTI_RS15215 | -
rxn03540_c0: adenosylcobyric acid synthase (glutamine-hydrolysing) | 4 H2O + 4 ATP + 4 L-Glutamine + Adenosyl cobyrinate diamide <=> 4 ADP + 4 Phosphate + 4 L-Glutamate + 4 H+ + Adenosylcobyric acid | cytosol | 6.3.5.10 | MYSTI_RS04850 | -
rxn02897_c0: Nicotinate-nucleotide:dimethylbenzimidazole phospho-D-ribosyltransferase | Nicotinate ribonucleotide + Dimethylbenzimidazole <=> H+ + Niacin + alpha-Ribazole 5'-phosphate | cytosol | 2.4.2.21 | MYSTI_RS04880 | -
rxn03150_c0: alpha-ribazole 5-phosphate phosphatase | H2O + alpha-Ribazole 5'-phosphate => Phosphate + alpha-Ribazole | cytosol | 3.1.3.73 | - | -
rxn03538_c0: Adenosylcobalamin 5'-phosphate synthase | alpha-Ribazole + Adenosylcobinamide-GDP <=> H+ + GMP + Calomide | cytosol | 2.7.8.26 | MYSTI_RS04875 | -
rxn02056_c0: S-Adenosyl-L-methionine:uroporphyrin-III C-methyltransferase | 2 H+ + Siroheme <=> Sirohydrochlorin + Fe2+ | cytosol | 4.99.1.4 | MYSTI_RS13230 | -
rxn00056_c0: Fe(II):oxygen oxidoreductase | O2 + 4 H+ + 4 Fe2+ <=> 2 H2O + 4 fe3 | cytosol | 1.16.3.1 | MYSTI_RS08310 and MYSTI_RS04365 | -
rxn02774_c0: S-Adenosyl-L-methionine:uroporphyrin-III C-methyltransferase | NAD + Precorrin 2 => NADH + 2 H+ + Sirohydrochlorin | cytosol | 1.3.1.76 | - | -
rxn05029_c0: ATP:cobinamide Cobeta-adenosyltransferase | ATP + H+ + Cobinamide => Triphosphate + Adenosyl cobinamide | cytosol | 2.5.1.17 | - | -
rxn04413_c0: rxn04413 | GTP + Adenosyl cobinamide => GDP + H+ + Adenosyl cobinamide phosphate | cytosol | 2.7.1.156 | - | -
rxn03537_c0: Adenosyl cobinamide phosphate guanyltransferase | GTP + Adenosyl cobinamide phosphate => PPi + H+ + Adenosylcobinamide-GDP | cytosol | 2.7.7.62 | - | -